# Phenazine biosynthesis - Mesorhizobium sp. Pch-S
KEGG pathway mesp00405
Organism: Mesorhizobium sp. Pch-S (Prokaryotes > Bacteria > Alphaproteobacteria > Mesorhizobium)
Derived from the reference map by orthology, which does not show that the pathway is active here.
Class: Metabolism > Biosynthesis of other secondary metabolites

## Reactions
(5S,6S)-6-Amino-5-hydroxycyclohexa-1,3-diene-1-carboxylate <=> (1R,6S)-6-Amino-5-oxocyclohex-2-ene-1-carboxylate (R09707, EC 5.3.3.17). Catalysed by trans-2,3-dihydro-3-hydroxyanthranilate isomerase: C1M53_12085, C1M53_23775.
5-Methylphenazine-1-carboxylate => Pyocyanine. 5-Methylphenazine-1-carboxylate + NADH + Oxygen <=> Pyocyanine + NAD+ + CO2 + H2O (R11346, EC 1.14.13.218). Catalysed by 5-methylphenazine-1-carboxylate 1-monooxygenase: C1M53_21380.
Phenazine-1-carboxylate => 1-Hydroxyphenazine. Phenazine-1-carboxylate + NADH + Oxygen + H+ <=> 1-Hydroxyphenazine + NAD+ + CO2 + H2O (R11578, EC 1.14.13.218). Catalysed by 5-methylphenazine-1-carboxylate 1-monooxygenase: C1M53_21380.
